# Biosynthesis of amino acids - Tolypothrix sp. PCC 7910
KEGG pathway toq01230
Organism: Tolypothrix sp. PCC 7910 (Prokaryotes > Bacteria > Cyanobacteriota > Tolypothrix)
Projected from a reference pathway through KEGG orthologs, so not all of it need apply to this organism.
Class: Pathway map

This map presents a modular architecture of the biosynthesis pathways of twenty amino acids, which may be viewed as consisting of the core part and its extensions. The core part is the KEGG module for conversion of three-carbon compounds from glyceraldehyde-3P to pyruvate, together with the pathways around serine and glycine. This KEGG module is the most conserved one in the KEGG MODULE database and is found in almost all the completely sequenced genomes. The extensions are the pathways containing the reaction modules RM001, RM033, RM032, and RM002 for biosynthesis of branched-chain amino acids (left) and basic amino acids (bottom), and the pathways for biosynthesis of histidine and aromatic amino acids (top right). It is interesting to note that the so-called essential amino acids that cannot be synthesized in human and other organisms generally appear in these extensions. Furthermore, the bottom extension of basic amino acids appears to be most divergent containing multiple pathways for lysine biosynthesis and multiple gene sets for arginine biosynthesis.

## Lysine biosynthesis, DAP aminotransferase pathway, aspartate => lysine (module M00527, complete in this genome)
1) L-Aspartate => 4-Phospho-L-aspartate. ATP + L-Aspartate <=> ADP + 4-Phospho-L-aspartate (R00480, EC 2.7.2.4). Catalysed by aspartate kinase: HCG51_31690.
2) 4-Phospho-L-aspartate => L-Aspartate 4-semialdehyde. L-Aspartate 4-semialdehyde + Orthophosphate + NADP+ <=> 4-Phospho-L-aspartate + NADPH + H+ (R02291, EC 1.2.1.11). Catalysed by aspartate-semialdehyde dehydrogenase: HCG51_09105.
3) L-Aspartate 4-semialdehyde => (2S,4S)-4-Hydroxy-2,3,4,5-tetrahydrodipicolinate. L-Aspartate 4-semialdehyde + Pyruvate <=> (2S,4S)-4-Hydroxy-2,3,4,5-tetrahydrodipicolinate + H2O (R10147, EC 4.3.3.7). Catalysed by 4-hydroxy-tetrahydrodipicolinate synthase: dapA (HCG51_09110), HCG51_27605.
4) (2S,4S)-4-Hydroxy-2,3,4,5-tetrahydrodipicolinate => 2,3,4,5-Tetrahydrodipicolinate. 2,3,4,5-Tetrahydrodipicolinate + NAD+ + H2O <=> (2S,4S)-4-Hydroxy-2,3,4,5-tetrahydrodipicolinate + NADH + H+ (R04198, EC 1.17.1.8). Catalysed by 4-hydroxy-tetrahydrodipicolinate reductase: HCG51_18215. Alternatively: 2,3,4,5-Tetrahydrodipicolinate + NADP+ + H2O <=> (2S,4S)-4-Hydroxy-2,3,4,5-tetrahydrodipicolinate + NADPH + H+ (R04199, EC 1.17.1.8). Catalysed by 4-hydroxy-tetrahydrodipicolinate reductase: HCG51_18215.
5) 2,3,4,5-Tetrahydrodipicolinate => LL-2,6-Diaminoheptanedioate. LL-2,6-Diaminoheptanedioate + 2-Oxoglutarate <=> 2,3,4,5-Tetrahydrodipicolinate + L-Glutamate + H2O (R07613, EC 2.6.1.83). Catalysed by LL-diaminopimelate aminotransferase: HCG51_00115, HCG51_11775, HCG51_16335.
6) LL-2,6-Diaminoheptanedioate <=> meso-2,6-Diaminoheptanedioate (R02735, EC 5.1.1.7). Catalysed by diaminopimelate epimerase: HCG51_23640.
7) meso-2,6-Diaminoheptanedioate => L-Lysine. meso-2,6-Diaminoheptanedioate <=> L-Lysine + CO2 (R00451, EC 4.1.1.20). Catalysed by diaminopimelate decarboxylase: lysA (HCG51_25830).

## Glycolysis, core module involving three-carbon compounds (module M00002, complete in this genome)
1) Glycerone phosphate <=> D-Glyceraldehyde 3-phosphate. D-Glyceraldehyde 3-phosphate <=> Glycerone phosphate (R01015, EC 5.3.1.1). Catalysed by triosephosphate isomerase (TIM): HCG51_24135.
2) D-Glyceraldehyde 3-phosphate <=> 3-Phospho-D-glyceroyl phosphate. D-Glyceraldehyde 3-phosphate + Orthophosphate + NAD+ <=> 3-Phospho-D-glyceroyl phosphate + NADH + H+ (R01061, EC 1.2.1.12, 1.2.1.59). Catalysed by glyceraldehyde 3-phosphate dehydrogenase (phosphorylating): gap (HCG51_17945); glyceraldehyde-3-phosphate dehydrogenase (NAD(P)+) (phosphorylating): HCG51_06105. Alternatively: D-Glyceraldehyde 3-phosphate + Orthophosphate + NADP+ <=> 3-Phospho-D-glyceroyl phosphate + NADPH + H+ (R01063, EC 1.2.1.59). Catalysed by glyceraldehyde-3-phosphate dehydrogenase (NAD(P)+) (phosphorylating): HCG51_06105.
3) 3-Phospho-D-glyceroyl phosphate <=> 3-Phospho-D-glycerate. ATP + 3-Phospho-D-glycerate <=> ADP + 3-Phospho-D-glyceroyl phosphate (R01512, EC 2.7.2.3). Catalysed by phosphoglycerate kinase: HCG51_12520.
4) 3-Phospho-D-glycerate <=> 2-Phospho-D-glycerate. 2-Phospho-D-glycerate <=> 3-Phospho-D-glycerate (R01518, EC 5.4.2.12). Catalysed by 2,3-bisphosphoglycerate-independent phosphoglycerate mutase: HCG51_30595.
5) 2-Phospho-D-glycerate <=> Phosphoenolpyruvate. 2-Phospho-D-glycerate <=> Phosphoenolpyruvate + H2O (R00658, EC 4.2.1.11). Catalysed by enolase 1/2/3: eno (HCG51_23920).
6) Phosphoenolpyruvate => Pyruvate. ATP + Pyruvate <=> ADP + Phosphoenolpyruvate (R00200, EC 2.7.1.40). Catalysed by pyruvate kinase: pyk (HCG51_17940), pyk (HCG51_21105), HCG51_30375.

## Tryptophan biosynthesis, chorismate => tryptophan (module M00023, complete in this genome)
1) Chorismate => Anthranilate. Chorismate + Ammonia <=> Anthranilate + Pyruvate + H2O (R00985, EC 4.1.3.27). Catalysed by anthranilate synthase component I: trpE (HCG51_14605); anthranilate synthase component II: HCG51_07520. Alternatively: Chorismate + L-Glutamine <=> Anthranilate + Pyruvate + L-Glutamate (R00986, EC 4.1.3.27). Catalysed by anthranilate synthase component I: trpE; anthranilate synthase component II: HCG51_07520.
2) Anthranilate => N-(5-Phospho-D-ribosyl)anthranilate. N-(5-Phospho-D-ribosyl)anthranilate + Diphosphate <=> Anthranilate + 5-Phospho-alpha-D-ribose 1-diphosphate (R01073, EC 2.4.2.18). Catalysed by anthranilate phosphoribosyltransferase: trpD (HCG51_26460).
3) N-(5-Phospho-D-ribosyl)anthranilate <=> 1-(2-Carboxyphenylamino)-1-deoxy-D-ribulose 5-phosphate (R03509, EC 5.3.1.24). Catalysed by phosphoribosylanthranilate isomerase: HCG51_19295.
4) 1-(2-Carboxyphenylamino)-1-deoxy-D-ribulose 5-phosphate => Indoleglycerol phosphate. 1-(2-Carboxyphenylamino)-1-deoxy-D-ribulose 5-phosphate <=> Indoleglycerol phosphate + CO2 + H2O (R03508, EC 4.1.1.48). Catalysed by indole-3-glycerol phosphate synthase: trpC (HCG51_16130).
5) Indoleglycerol phosphate => L-Tryptophan. L-Serine + Indoleglycerol phosphate <=> L-Tryptophan + D-Glyceraldehyde 3-phosphate + H2O (R02722, EC 4.2.1.20). Catalysed by tryptophan synthase alpha chain: HCG51_20870; tryptophan synthase beta chain: trpB (HCG51_19440).

## Threonine biosynthesis, aspartate => homoserine => threonine (module M00018, complete in this genome)
1) L-Aspartate => 4-Phospho-L-aspartate. Reaction R00480 (HCG51_31690), as in step 1 of module M00527.
2) 4-Phospho-L-aspartate => L-Aspartate 4-semialdehyde. Reaction R02291 (HCG51_09105), as in step 2 of module M00527.
3) L-Aspartate 4-semialdehyde => L-Homoserine. L-Homoserine + NAD+ <=> L-Aspartate 4-semialdehyde + NADH + H+ (R01773, EC 1.1.1.3). Catalysed by homoserine dehydrogenase: HCG51_17860. Alternatively: L-Homoserine + NADP+ <=> L-Aspartate 4-semialdehyde + NADPH + H+ (R01775, EC 1.1.1.3). Catalysed by homoserine dehydrogenase: HCG51_17860.
4) L-Homoserine => O-Phospho-L-homoserine. ATP + L-Homoserine <=> ADP + O-Phospho-L-homoserine (R01771, EC 2.7.1.39). Catalysed by homoserine kinase: HCG51_01285.
5) O-Phospho-L-homoserine => L-Threonine. O-Phospho-L-homoserine + H2O <=> L-Threonine + Orthophosphate (R01466, EC 4.2.3.1). Catalysed by threonine synthase: HCG51_20435, HCG51_23620.

## Ornithine biosynthesis, glutamate => ornithine (module M00028, complete in this genome)
1) L-Glutamate => N-Acetyl-L-glutamate. Acetyl-CoA + L-Glutamate <=> CoA + N-Acetyl-L-glutamate (R00259, EC 2.3.1.1). Catalysed by amino-acid N-acetyltransferase: HCG51_06440; glutamate N-acetyltransferase / amino-acid N-acetyltransferase: argJ (HCG51_03770), argJ (HCG51_09295).
2) N-Acetyl-L-glutamate => N-Acetyl-L-glutamate 5-phosphate. ATP + N-Acetyl-L-glutamate <=> ADP + N-Acetyl-L-glutamate 5-phosphate (R02649, EC 2.7.2.8). Catalysed by acetylglutamate kinase: argB (HCG51_22165).
3) N-Acetyl-L-glutamate 5-phosphate => N-Acetyl-L-glutamate 5-semialdehyde. N-Acetyl-L-glutamate 5-semialdehyde + Orthophosphate + NADP+ <=> N-Acetyl-L-glutamate 5-phosphate + NADPH + H+ (R03443, EC 1.2.1.38). Catalysed by N-acetyl-gamma-glutamyl-phosphate reductase: HCG51_23915.
4) N-Acetyl-L-glutamate 5-semialdehyde => N-Acetylornithine. N-Acetylornithine + 2-Oxoglutarate <=> N-Acetyl-L-glutamate 5-semialdehyde + L-Glutamate (R02283, EC 2.6.1.11). Catalysed by acetylornithine/N-succinyldiaminopimelate aminotransferase: HCG51_16225.
5) N-Acetylornithine => L-Ornithine. N-Acetylornithine + L-Glutamate <=> L-Ornithine + N-Acetyl-L-glutamate (R02282, EC 2.3.1.35). Catalysed by glutamate N-acetyltransferase / amino-acid N-acetyltransferase: argJ.

## Pentose phosphate pathway, non-oxidative phase, fructose-6P => ribose-5P (module M00007, complete in this genome)
1) D-Fructose 6-phosphate + D-Glyceraldehyde 3-phosphate <=> D-Erythrose 4-phosphate + D-Xylulose 5-phosphate (R01067, EC 2.2.1.1). Catalysed by transketolase: tkt (HCG51_32450).
2) D-Erythrose 4-phosphate + D-Fructose 6-phosphate <=> Sedoheptulose 7-phosphate + D-Glyceraldehyde 3-phosphate. Sedoheptulose 7-phosphate + D-Glyceraldehyde 3-phosphate <=> D-Erythrose 4-phosphate + D-Fructose 6-phosphate (R08575, EC 2.2.1.2). Catalysed by transaldolase: HCG51_17935, tal (HCG51_18330), HCG51_29480.
3) Sedoheptulose 7-phosphate + D-Glyceraldehyde 3-phosphate <=> D-Ribose 5-phosphate + D-Xylulose 5-phosphate (R01641, EC 2.2.1.1). Catalysed by transketolase: tkt.
4) D-Xylulose 5-phosphate <=> D-Ribulose 5-phosphate. D-Ribulose 5-phosphate <=> D-Xylulose 5-phosphate (R01529, EC 5.1.3.1). Catalysed by ribulose-phosphate 3-epimerase: HCG51_05425.
5) D-Ribulose 5-phosphate <=> D-Ribose 5-phosphate. D-Ribose 5-phosphate <=> D-Ribulose 5-phosphate (R01056, EC 5.3.1.6). Catalysed by ribose 5-phosphate isomerase A: rpiA (HCG51_19175).

## Citrate cycle, first carbon oxidation, oxaloacetate => 2-oxoglutarate (module M00010, complete in this genome)
1) Oxaloacetate + Acetyl-CoA => Citrate. Citrate + CoA <=> Acetyl-CoA + H2O + Oxaloacetate (R00351, EC 2.3.3.1, 2.3.3.5). Catalysed by citrate synthase: HCG51_10030.
2) Citrate => Isocitrate. Citrate <=> cis-Aconitate + H2O (R01325, EC 4.2.1.3). Catalysed by aconitate hydratase 2 / 2-methylisocitrate dehydratase: acnB (HCG51_30755). Then: Isocitrate <=> cis-Aconitate + H2O (R01900, EC 4.2.1.3). Catalysed by aconitate hydratase 2 / 2-methylisocitrate dehydratase: acnB. Alternatively: Citrate <=> Isocitrate (R01324, EC 4.2.1.3). Catalysed by aconitate hydratase 2 / 2-methylisocitrate dehydratase: acnB.
3) Isocitrate => 2-Oxoglutarate. Isocitrate + NADP+ <=> Oxalosuccinate + NADPH + H+ (R01899, EC 1.1.1.42). Catalysed by isocitrate dehydrogenase: HCG51_20135. Then: Oxalosuccinate <=> 2-Oxoglutarate + CO2 (R00268, EC 1.1.1.42). Catalysed by isocitrate dehydrogenase: HCG51_20135. Alternatively: Isocitrate + NADP+ <=> 2-Oxoglutarate + CO2 + NADPH + H+ (R00267, EC 1.1.1.42). Catalysed by isocitrate dehydrogenase: HCG51_20135.

## Proline biosynthesis, glutamate => proline (module M00015, complete in this genome)
1) L-Glutamate => L-Glutamyl 5-phosphate. ATP + L-Glutamate <=> ADP + L-Glutamyl 5-phosphate (R00239, EC 2.7.2.11). Catalysed by glutamate 5-kinase: proB (HCG51_09250).
2) L-Glutamyl 5-phosphate => L-Glutamate 5-semialdehyde. L-Glutamate 5-semialdehyde + Orthophosphate + NADP+ <=> L-Glutamyl 5-phosphate + NADPH + H+ (R03313, EC 1.2.1.41). Catalysed by glutamate-5-semialdehyde dehydrogenase: HCG51_07675, HCG51_19345.
3) L-Glutamate 5-semialdehyde => (S)-1-Pyrroline-5-carboxylate. L-Glutamate 5-semialdehyde <=> (S)-1-Pyrroline-5-carboxylate + H2O (R03314). Non-enzymatic.
4) (S)-1-Pyrroline-5-carboxylate => L-Proline. L-Proline + NADP+ <=> (S)-1-Pyrroline-5-carboxylate + NADPH + H+ (R01251, EC 1.5.1.2). Catalysed by pyrroline-5-carboxylate reductase: proC (HCG51_08115).

## Arginine biosynthesis, ornithine => arginine (module M00844, complete in this genome)
1) Carbamoyl phosphate + L-Ornithine => L-Citrulline. Carbamoyl phosphate + L-Ornithine <=> Orthophosphate + L-Citrulline (R01398, EC 2.1.3.3). Catalysed by ornithine carbamoyltransferase: argF (HCG51_33350).
2) L-Citrulline + L-Aspartate => N-(L-Arginino)succinate. ATP + L-Citrulline + L-Aspartate <=> AMP + Diphosphate + N-(L-Arginino)succinate (R01954, EC 6.3.4.5). Catalysed by argininosuccinate synthase: HCG51_22790.
3) N-(L-Arginino)succinate => L-Arginine + Fumarate. N-(L-Arginino)succinate <=> Fumarate + L-Arginine (R01086, EC 4.3.2.1). Catalysed by argininosuccinate lyase: argH (HCG51_13790).

## Cysteine biosynthesis, serine => cysteine (module M00021, complete in this genome)
1) L-Serine => O-Acetyl-L-serine. L-Serine + Acetyl-CoA <=> O-Acetyl-L-serine + CoA (R00586, EC 2.3.1.30). Catalysed by serine O-acetyltransferase: cysE (HCG51_06015), cysE (HCG51_18365), cysE (HCG51_33325).
2) O-Acetyl-L-serine + Hydrogen sulfide => L-Cysteine. O-Acetyl-L-serine + Hydrogen sulfide <=> L-Cysteine + Acetate (R00897, EC 2.5.1.47). Catalysed by cysteine synthase: HCG51_02285, cysK (HCG51_18940), cysK (HCG51_29665), cysK (HCG51_33315).

## Valine/isoleucine biosynthesis, pyruvate => valine / 2-oxobutanoate => isoleucine (module M00019, partly present)
1) Pyruvate => (S)-2-Acetolactate. (S)-2-Acetolactate + CO2 <=> 2 Pyruvate (R00226, EC 2.2.1.6). Catalysed by acetolactate synthase I/II/III large subunit: HCG51_08445, ilvB (HCG51_24440); acetolactate synthase I/III small subunit: ilvN (HCG51_11630).
2) (S)-2-Acetolactate <=> 3-Hydroxy-3-methyl-2-oxobutanoic acid (R05071, EC 1.1.1.86). Catalysed by ketol-acid reductoisomerase: ilvC (HCG51_00635).
3) 3-Hydroxy-3-methyl-2-oxobutanoic acid => (R)-2,3-Dihydroxy-3-methylbutanoate. (R)-2,3-Dihydroxy-3-methylbutanoate + NADP+ <=> 3-Hydroxy-3-methyl-2-oxobutanoic acid + NADPH + H+ (R04440, EC 1.1.1.86). Catalysed by ketol-acid reductoisomerase: ilvC.
  Alternative to steps 2-3: (S)-2-Acetolactate => (R)-2,3-Dihydroxy-3-methylbutanoate. (R)-2,3-Dihydroxy-3-methylbutanoate + NADP+ <=> (S)-2-Acetolactate + NADPH + H+ (R04439, EC 1.1.1.86). Catalysed by ketol-acid reductoisomerase: ilvC.
4) (R)-2,3-Dihydroxy-3-methylbutanoate => 3-Methyl-2-oxobutanoic acid. (R)-2,3-Dihydroxy-3-methylbutanoate <=> 3-Methyl-2-oxobutanoic acid + H2O (R04441, EC 4.2.1.9). Catalysed by dihydroxy-acid dehydratase: ilvD (HCG51_09930), ilvD (HCG51_20470).
5) 3-Methyl-2-oxobutanoic acid <=> L-Valine. Reaction R01214. No gene is listed for this step.
6) New starting compound: 2-Oxobutanoate => (S)-2-Aceto-2-hydroxybutanoate. Pyruvate + 2-Oxobutanoate <=> (S)-2-Aceto-2-hydroxybutanoate + CO2 (R08648, EC 2.2.1.6). Catalysed by acetolactate synthase I/II/III large subunit: HCG51_08445, ilvB; acetolactate synthase I/III small subunit: ilvN.
7) (S)-2-Aceto-2-hydroxybutanoate <=> (R)-3-Hydroxy-3-methyl-2-oxopentanoate (R05069, EC 1.1.1.86). Catalysed by ketol-acid reductoisomerase: ilvC.
8) (R)-3-Hydroxy-3-methyl-2-oxopentanoate => (R)-2,3-Dihydroxy-3-methylpentanoate. (R)-2,3-Dihydroxy-3-methylpentanoate + NADP+ <=> (R)-3-Hydroxy-3-methyl-2-oxopentanoate + NADPH + H+ (R05068, EC 1.1.1.86). Catalysed by ketol-acid reductoisomerase: ilvC.
9) (R)-2,3-Dihydroxy-3-methylpentanoate => (S)-3-Methyl-2-oxopentanoic acid. (R)-2,3-Dihydroxy-3-methylpentanoate <=> (S)-3-Methyl-2-oxopentanoic acid + H2O (R05070, EC 4.2.1.9). Catalysed by dihydroxy-acid dehydratase: ilvD.
10) (S)-3-Methyl-2-oxopentanoic acid <=> L-Isoleucine. Reaction R02199. No gene is listed for this step.

## Histidine biosynthesis, PRPP => histidine (module M00026, partly present)
1) 5-Phospho-alpha-D-ribose 1-diphosphate => 1-(5-Phospho-D-ribosyl)-ATP. 1-(5-Phospho-D-ribosyl)-ATP + Diphosphate <=> ATP + 5-Phospho-alpha-D-ribose 1-diphosphate (R01071, EC 2.4.2.17). Catalysed by ATP phosphoribosyltransferase: HCG51_08960; ATP phosphoribosyltransferase regulatory subunit: HCG51_16185.
2) 1-(5-Phospho-D-ribosyl)-ATP => Phosphoribosyl-AMP. 1-(5-Phospho-D-ribosyl)-ATP + H2O <=> Phosphoribosyl-AMP + Diphosphate (R04035, EC 3.6.1.31). Catalysed by phosphoribosyl-AMP cyclohydrolase / phosphoribosyl-ATP pyrophosphohydrolase: HCG51_08365.
3) Phosphoribosyl-AMP => 5-(5-Phospho-D-ribosylaminoformimino)-1-(5-phosphoribosyl)-imidazole-4-carboxamide. Phosphoribosyl-AMP + H2O <=> 5-(5-Phospho-D-ribosylaminoformimino)-1-(5-phosphoribosyl)-imidazole-4-carboxamide (R04037, EC 3.5.4.19). Catalysed by phosphoribosyl-AMP cyclohydrolase / phosphoribosyl-ATP pyrophosphohydrolase: HCG51_08365.
4) 5-(5-Phospho-D-ribosylaminoformimino)-1-(5-phosphoribosyl)-imidazole-4-carboxamide <=> N-(5'-Phospho-D-1'-ribulosylformimino)-5-amino-1-(5''-phospho-D-ribosyl)-4-imidazolecarboxamide (R04640, EC 5.3.1.16). Catalysed by phosphoribosylformimino-5-aminoimidazole carboxamide ribotide isomerase: hisA (HCG51_15115).
5) N-(5'-Phospho-D-1'-ribulosylformimino)-5-amino-1-(5''-phospho-D-ribosyl)-4-imidazolecarboxamide => D-erythro-1-(Imidazol-4-yl)glycerol 3-phosphate. N-(5'-Phospho-D-1'-ribulosylformimino)-5-amino-1-(5''-phospho-D-ribosyl)-4-imidazolecarboxamide + L-Glutamine <=> D-erythro-1-(Imidazol-4-yl)glycerol 3-phosphate + 1-(5'-Phosphoribosyl)-5-amino-4-imidazolecarboxamide + L-Glutamate (R04558, EC 4.3.2.10). Catalysed by imidazole glycerol-phosphate synthase subunit HisF: hisF (HCG51_19640); imidazole glycerol-phosphate synthase subunit HisH: hisH (HCG51_28895).
6) D-erythro-1-(Imidazol-4-yl)glycerol 3-phosphate => 3-(Imidazol-4-yl)-2-oxopropyl phosphate. D-erythro-1-(Imidazol-4-yl)glycerol 3-phosphate <=> 3-(Imidazol-4-yl)-2-oxopropyl phosphate + H2O (R03457, EC 4.2.1.19). Catalysed by imidazoleglycerol-phosphate dehydratase: hisB (HCG51_24105).
7) 3-(Imidazol-4-yl)-2-oxopropyl phosphate => L-Histidinol phosphate. L-Histidinol phosphate + 2-Oxoglutarate <=> 3-(Imidazol-4-yl)-2-oxopropyl phosphate + L-Glutamate (R03243, EC 2.6.1.9). Catalysed by histidinol-phosphate aminotransferase: hisC (HCG51_04910), HCG51_22260.
8) L-Histidinol phosphate => L-Histidinol. Reaction R03013. No gene is listed for this step.
9) L-Histidinol => L-Histidinal. L-Histidinol + NAD+ <=> L-Histidinal + NADH + H+ (R03012, EC 1.1.1.23). Catalysed by histidinol dehydrogenase: hisD (HCG51_07215), hisD (HCG51_12325).
10) L-Histidinal => L-Histidine. L-Histidinal + H2O + NAD+ <=> L-Histidine + NADH + H+ (R01163, EC 1.1.1.23). Catalysed by histidinol dehydrogenase: hisD.

## Methionine biosynthesis, aspartate => homoserine => methionine (module M00017, partly present)
1) L-Aspartate => 4-Phospho-L-aspartate. Reaction R00480 (HCG51_31690), as in step 1 of module M00527.
2) 4-Phospho-L-aspartate => L-Aspartate 4-semialdehyde. Reaction R02291 (HCG51_09105), as in step 2 of module M00527.
3) L-Aspartate 4-semialdehyde => L-Homoserine. Reaction R01773 (HCG51_17860), as in step 3 of module M00018. Alternatively: Reaction R01775 (HCG51_17860), as in step 3 of module M00018.
4) L-Homoserine => O-Succinyl-L-homoserine. Succinyl-CoA + L-Homoserine <=> CoA + O-Succinyl-L-homoserine (R01777, EC 2.3.1.46). Catalysed by homoserine O-acetyltransferase/O-succinyltransferase: metX (HCG51_03645).
5) O-Succinyl-L-homoserine => L-Cystathionine. Reaction R03260. No gene is listed for this step.
6) From the product of step 3: L-Homoserine => O-Phospho-L-homoserine. Reaction R01771 (HCG51_01285), as in step 4 of module M00018.
7) O-Phospho-L-homoserine => L-Cystathionine. Reaction R13363. No gene is listed for this step.
8) L-Cystathionine => L-Homocysteine. Reaction R01286. No gene is listed for this step.
9) L-Homocysteine => L-Methionine. 5-Methyltetrahydrofolate + L-Homocysteine <=> Tetrahydrofolate + L-Methionine (R00946, EC 2.1.1.13). Catalysed by 5-methyltetrahydrofolate--homocysteine methyltransferase: metH (HCG51_14890).

## Shikimate pathway, phosphoenolpyruvate + erythrose-4P => chorismate (module M00022, partly present)
1) Phosphoenolpyruvate + D-Erythrose 4-phosphate => 2-Dehydro-3-deoxy-D-arabino-heptonate 7-phosphate. Phosphoenolpyruvate + D-Erythrose 4-phosphate + H2O <=> 2-Dehydro-3-deoxy-D-arabino-heptonate 7-phosphate + Orthophosphate (R01826, EC 2.5.1.54). Catalysed by 3-deoxy-7-phosphoheptulonate synthase: HCG51_07240; 3-deoxy-7-phosphoheptulonate synthase: aroF (HCG51_02040), aroF (HCG51_07275).
2) 2-Dehydro-3-deoxy-D-arabino-heptonate 7-phosphate => 3-Dehydroquinate. 2-Dehydro-3-deoxy-D-arabino-heptonate 7-phosphate <=> 3-Dehydroquinate + Orthophosphate (R03083, EC 4.2.3.4). Catalysed by 3-dehydroquinate synthase: HCG51_31315.
3) 3-Dehydroquinate => 3-Dehydroshikimate. 3-Dehydroquinate <=> 3-Dehydroshikimate + H2O (R03084, EC 4.2.1.10). Catalysed by 3-dehydroquinate dehydratase II: aroQ (HCG51_17635).
4) 3-Dehydroshikimate => Shikimate. Reaction R02413. No gene is listed for this step.
5) Shikimate => Shikimate 3-phosphate. ATP + Shikimate <=> ADP + Shikimate 3-phosphate (R02412, EC 2.7.1.71). Catalysed by shikimate kinase: HCG51_22295.
6) Shikimate 3-phosphate => 5-O-(1-Carboxyvinyl)-3-phosphoshikimate. Phosphoenolpyruvate + Shikimate 3-phosphate <=> Orthophosphate + 5-O-(1-Carboxyvinyl)-3-phosphoshikimate (R03460, EC 2.5.1.19). Catalysed by 3-phosphoshikimate 1-carboxyvinyltransferase: aroA (HCG51_22515).
7) 5-O-(1-Carboxyvinyl)-3-phosphoshikimate => Chorismate. 5-O-(1-Carboxyvinyl)-3-phosphoshikimate <=> Chorismate + Orthophosphate (R01714, EC 4.2.3.5). Catalysed by chorismate synthase: aroC (HCG51_19975).

## Phenylalanine biosynthesis, chorismate => phenylpyruvate => phenylalanine (module M00024, partly present)
1) Chorismate <=> Prephenate (R01715, EC 5.4.99.5). Catalysed by chorismate mutase: aroQ (HCG51_30325); chorismate mutase: aroH (HCG51_16540).
2) Prephenate => Phenylpyruvate. Prephenate <=> Phenylpyruvate + H2O + CO2 (R01373, EC 4.2.1.51). Catalysed by prephenate dehydratase: pheA (HCG51_11740).
3) Phenylpyruvate => L-Phenylalanine. L-Phenylalanine + 2-Oxoglutarate <=> Phenylpyruvate + L-Glutamate (R00694, EC 2.6.1.1, 2.6.1.9). Catalysed by aspartate aminotransferase: HCG51_28050; histidinol-phosphate aminotransferase: hisC, HCG51_22260.

## Isoleucine biosynthesis, pyruvate => 2-oxobutanoate (module M00535, partly present)
1) Pyruvate => (R)-2-Methylmalate. Reaction R07399. No gene is listed for this step.
2) (R)-2-Methylmalate => 2-Methylmaleate. (R)-2-Methylmalate <=> 2-Methylmaleate + H2O (R03896, EC 4.2.1.35). Catalysed by 3-isopropylmalate/(R)-2-methylmalate dehydratase large subunit: leuC (HCG51_06900); 3-isopropylmalate/(R)-2-methylmalate dehydratase small subunit: leuD (HCG51_06895).
3) 2-Methylmaleate => D-erythro-3-Methylmalate. 2-Methylmaleate + H2O <=> D-erythro-3-Methylmalate (R03898, EC 4.2.1.35). Catalysed by 3-isopropylmalate/(R)-2-methylmalate dehydratase large subunit: leuC; 3-isopropylmalate/(R)-2-methylmalate dehydratase small subunit: leuD.
4) D-erythro-3-Methylmalate => 2-Oxobutanoate. 2-Oxobutanoate + CO2 + NADH + H+ <=> D-erythro-3-Methylmalate + NAD+ (R00994, EC 1.1.1.85). Catalysed by 3-isopropylmalate dehydrogenase: leuB (HCG51_02480).

## Serine biosynthesis, glycerate-3P => serine (module M00020, partly present)
1) 3-Phospho-D-glycerate <=> 3-Phosphonooxypyruvate. 3-Phospho-D-glycerate + NAD+ <=> 3-Phosphonooxypyruvate + NADH + H+ (R01513, EC 1.1.1.95). Catalysed by D-3-phosphoglycerate dehydrogenase / 2-oxoglutarate reductase: HCG51_02615.
2) 3-Phosphonooxypyruvate <=> O-Phospho-L-serine. O-Phospho-L-serine + 2-Oxoglutarate <=> 3-Phosphonooxypyruvate + L-Glutamate (R04173, EC 2.6.1.52). Catalysed by phosphoserine aminotransferase: HCG51_19040.
3) O-Phospho-L-serine => L-Serine. Reaction R00582. No gene is listed for this step.

## Formaldehyde assimilation, ribulose monophosphate pathway (module M00345, partly present)
1) D-Ribulose 5-phosphate + Formaldehyde <=> D-arabino-Hex-3-ulose 6-phosphate. Reaction R05338. No gene is listed for this step.
2) D-arabino-Hex-3-ulose 6-phosphate <=> D-Fructose 6-phosphate. Reaction R05339. No gene is listed for this step.
3) D-Fructose 6-phosphate <=> D-Fructose 1,6-bisphosphate. ATP + D-Fructose 6-phosphate <=> ADP + D-Fructose 1,6-bisphosphate (R00756, EC 2.7.1.11). Catalysed by ATP-dependent phosphofructokinase / diphosphate-dependent phosphofructokinase: HCG51_26620, HCG51_27110.
4) D-Fructose 1,6-bisphosphate <=> D-Glyceraldehyde 3-phosphate. D-Fructose 1,6-bisphosphate <=> Glycerone phosphate + D-Glyceraldehyde 3-phosphate (R01068, EC 4.1.2.13). Catalysed by fructose-bisphosphate aldolase, class II: fba (HCG51_07210); fructose-bisphosphate aldolase, class I: HCG51_32630.

## Further reactions
  N-Succinyl-2-L-amino-6-oxoheptanedioate => N-Succinyl-LL-2,6-diaminoheptanedioate. N-Succinyl-LL-2,6-diaminoheptanedioate + 2-Oxoglutarate <=> N-Succinyl-2-L-amino-6-oxoheptanedioate + L-Glutamate (R04475, EC 2.6.1.17). Catalysed by acetylornithine/N-succinyldiaminopimelate aminotransferase: HCG51_16225.
  L-Threonine => 2-Oxobutanoate. L-Threonine <=> 2-Oxobutanoate + Ammonia (R00996, EC 4.3.1.19). Catalysed by threonine dehydratase: ilvA (HCG51_27180).
  L-Methionine => S-Adenosyl-L-methionine. Orthophosphate + Diphosphate + S-Adenosyl-L-methionine <=> ATP + L-Methionine + H2O (R00177, EC 2.5.1.6). Catalysed by S-adenosylmethionine synthetase: HCG51_10310, HCG51_17880.
  3-(4-Hydroxyphenyl)pyruvate => L-Tyrosine. L-Tyrosine + 2-Oxoglutarate <=> 3-(4-Hydroxyphenyl)pyruvate + L-Glutamate (R00734, EC 2.6.1.1, 2.6.1.9). Catalysed by aspartate aminotransferase: HCG51_28050; histidinol-phosphate aminotransferase: hisC, HCG51_22260.
  L-Arogenate => L-Phenylalanine. L-Arogenate <=> L-Phenylalanine + H2O + CO2 (R00691, EC 4.2.1.51). Catalysed by prephenate dehydratase: pheA.
  D-Ribose 5-phosphate => 5-Phospho-alpha-D-ribose 1-diphosphate. ATP + D-Ribose 5-phosphate <=> AMP + 5-Phospho-alpha-D-ribose 1-diphosphate (R01049, EC 2.7.6.1). Catalysed by ribose-phosphate pyrophosphokinase: HCG51_26035.
  3-Methyl-2-oxobutanoic acid => alpha-Isopropylmalate. alpha-Isopropylmalate + CoA <=> Acetyl-CoA + 3-Methyl-2-oxobutanoic acid + H2O (R01213, EC 2.3.3.13). Catalysed by 2-isopropylmalate synthase: HCG51_07800, cimA (HCG51_26115).
  alpha-Isopropylmalate => (2R,3S)-3-Isopropylmalate. (2R,3S)-3-Isopropylmalate <=> alpha-Isopropylmalate (R10170, EC 4.2.1.33). Catalysed by 3-isopropylmalate/(R)-2-methylmalate dehydratase large subunit: leuC; 3-isopropylmalate/(R)-2-methylmalate dehydratase small subunit: leuD.
  (2R,3S)-3-Isopropylmalate => 4-Methyl-2-oxopentanoate. (2R,3S)-3-Isopropylmalate + NAD+ <=> 4-Methyl-2-oxopentanoate + CO2 + NADH + H+ (R10052, EC 1.1.1.85). Catalysed by 3-isopropylmalate dehydrogenase: leuB.
  L-Aspartate <=> Oxaloacetate. L-Aspartate + 2-Oxoglutarate <=> Oxaloacetate + L-Glutamate (R00355, EC 2.6.1.1). Catalysed by aspartate aminotransferase: HCG51_28050.
  L-Aspartate => L-Asparagine. ATP + L-Aspartate + L-Glutamine + H2O <=> AMP + Diphosphate + L-Asparagine + L-Glutamate (R00578, EC 6.3.5.4). Catalysed by asparagine synthase (glutamine-hydrolysing): asnB (HCG51_29885).
  L-Glutamate => L-Glutamine. ATP + L-Glutamate + Ammonia <=> ADP + Orthophosphate + L-Glutamine (R00253, EC 6.3.1.2). Catalysed by glutamine synthetase: glnA (HCG51_01740), HCG51_29485.
  L-Threonine <=> Glycine. L-Threonine <=> Glycine + Acetaldehyde (R00751, EC 4.1.2.48). Catalysed by threonine aldolase: HCG51_14425.
  Glycine <=> L-Serine. 5,10-Methylenetetrahydrofolate + Glycine + H2O <=> Tetrahydrofolate + L-Serine (R00945, EC 2.1.2.1). Catalysed by glycine hydroxymethyltransferase: HCG51_22750.
  L-Serine => Pyruvate. L-Serine <=> Pyruvate + Ammonia (R00220, EC 4.3.1.19). Catalysed by threonine dehydratase: ilvA.
  (S)-1-Pyrroline-5-carboxylate => L-Proline. L-Proline + NAD+ <=> (S)-1-Pyrroline-5-carboxylate + NADH + H+ (R01248, EC 1.5.1.2). Catalysed by pyrroline-5-carboxylate reductase: proC.
  O-Phospho-L-serine => L-Cysteine. O-Phospho-L-serine + Hydrogen sulfide <=> L-Cysteine + Orthophosphate (R07274, EC 2.5.1.47). Catalysed by cysteine synthase: HCG51_02285, cysK.
  L-Histidinol => L-Histidine. L-Histidinol + 2 NAD+ + H2O <=> L-Histidine + 2 NADH + 2 H+ (R01158, EC 1.1.1.23). Catalysed by histidinol dehydrogenase: hisD.

## Modules complete in this genome
  Lysine biosynthesis, DAP aminotransferase pathway, aspartate => lysine (M00527)
  Cysteine biosynthesis, serine => cysteine (M00021)
  Tryptophan biosynthesis, chorismate => tryptophan (M00023)
  Ornithine biosynthesis, glutamate => ornithine (M00028)
  Citrate cycle, first carbon oxidation, oxaloacetate => 2-oxoglutarate (M00010)
  Glycolysis, core module involving three-carbon compounds (M00002)
  PRPP biosynthesis, ribose-5P => PRPP (M00005)
  Pentose phosphate pathway, non-oxidative phase, fructose-6P => ribose-5P (M00007)
  Proline biosynthesis, glutamate => proline (M00015)
  Threonine biosynthesis, aspartate => homoserine => threonine (M00018)
  Leucine biosynthesis, 2-oxoisovalerate => 2-oxoisocaproate (M00432)
  Arginine biosynthesis, ornithine => arginine (M00844)
